Organism: Bos taurus
Category: Metabolic

## Description
A triglyceride (TG, triacylglycerol, TAG, or triacylglyceride) is an ester derived from glycerol and three fatty acids. Triglycerides are the main constituents of body fat in humans and other animals, as well as vegetable fat. They are also present in the blood to enable the bidirectional transference of adipose fat and blood glucose from the liver, and are a major component of human skin oils (Wikipedia). De novo biosynthesis of triglycerides is also known as the phosphatidic acid pathway, and it is mainly associated with the liver and adipose tissue. All membrane-localized enzymes are coloured dark green in the image. First, dihydroxyacetone phosphate (or glycerone phosphate) from glycolysis is used by the cytosolic enzyme glycerol-3-phosphate dehydrogenase [NAD(+)] to synthesize sn-glycerol 3-phosphate. Second, the mitochondrial outer membrane enzyme glycerol-3-phosphate acyltransferase esterifies an acyl-group to the sn-1 position of sn-glycerol 3-phosphate to form 1-acyl-sn-glycerol 3-phosphate (lysophosphatidic acid or LPA). The next three steps are localized to the endoplasmic reticulum membrane. The enzyme 1-acyl-sn-glycerol-3-phosphate acyltransferase converts LPA into phosphatidic acid (1,2-diacyl-sn-glycerol 3-phosphate) by esterifying an acyl-group to the sn-2 position of the glycerol backbone. Next, magnesium-dependent phosphatidate phosphatase catalyzes the conversion of phosphatidic acid into diacylglycerol. Last, the enzyme diacylglycerol O-acyltransferase synthesizes triacylglycerol from diacylglycerol and a fatty acyl-CoA.

## Steps
1. NADH + Dihydroxyacetone phosphate + Hydrogen Ion => NAD + Glycerol 3-phosphate; catalysed by Glycerol-3-phosphate dehydrogenase [NAD(+)], cytoplasmic (GPD1)
2. Eicosanoyl-CoA + Glycerol 3-phosphate => Coenzyme A + LPA(20:0/0:0); catalysed by Dihydroxyacetone phosphate acyltransferase (GNPAT)
3. Transport: LPA(20:0/0:0) [Mitochondrial Outer Membrane] => LPA(20:0/0:0) [Endoplasmic Reticulum Membrane]
4. LPA(20:0/0:0) + Docosanoyl-CoA => Coenzyme A + PA(20:0/22:0); catalysed by 1-acyl-sn-glycerol-3-phosphate acyltransferase alpha (AGPAT1)
5. Water + PA(20:0/22:0) => Phosphate + DG(20:0/22:0/0:0); catalysed by Lipin 1 (LPIN1)
6. Docosahexaenoyl-CoA + DG(20:0/22:0/0:0) => Coenzyme A + TG(20:0/22:0/22:6(4Z,7Z,10Z,13Z,16Z,19Z)); catalysed by Diacylglycerol O-acyltransferase 1 (DGAT1)

## Linked pathways
Glycolysis via Dihydroxyacetone phosphate

## Proteins
Glycerol-3-phosphate dehydrogenase [NAD(+)], cytoplasmic (GPD1, Q5EA88); Dihydroxyacetone phosphate acyltransferase (GNPAT, A4IF87); Lipin 1 (LPIN1, E1BPE8); Diacylglycerol O-acyltransferase 1 (DGAT1, Q8MK44); 1-acyl-sn-glycerol-3-phosphate acyltransferase alpha (AGPAT1, Q95JH2)

## Metabolites
Coenzyme A; DG(20:0/22:0/0:0); Dihydroxyacetone phosphate; Docosahexaenoyl-CoA; Docosanoyl-CoA; Eicosanoyl-CoA; Glycerol 3-phosphate; Hydrogen Ion; LPA(20:0/0:0); NAD; NADH; PA(20:0/22:0); Phosphate; TG(20:0/22:0/22:6(4Z,7Z,10Z,13Z,16Z,19Z)); Water

Pathway: De Novo Triacylglycerol Biosynthesis TG(20:0/22:0/22:6(4Z,7Z,10Z,13Z,16Z,19Z)) (SMP0076296, PW077312)